Valine, leucine and isoleucine degradation in an organism or community that the file does not name
Subsystem of Aliivibrio_sp_A17_bc61_testmultiplegenomes (TheMEMOLab/SalmonMicrobialGenomeAtlas_SMGA), a genome-scale metabolic model of an organism or community that the file does not name. It holds 4 reactions and 6 genes.
The model file names no subsystems; reactions are grouped by the subsystem or pathway that their identifiers have in BiGG, VMH, KEGG or MetaCyc, so a group may be only a fragment of its pathway.

1. acetyl CoA propanoyl CoA 2 C acetyltransferase (R_rxn00676), EC 2.3.1.16, 2.3.1.9
   Acetyl-CoA + Propanoyl-CoA <-> CoA + 2-Methyl-3-acetoacetyl-CoA  (cytosol)
   Genes: Aliivibrio_sp._A17_bc61__testmultiplegenomes.RAST.CDS.1581 or Aliivibrio_sp._A17_bc61__testmultiplegenomes.RAST.CDS.2342

2. 2S 3S 3 hydroxy 2 methylbutanoyl CoA NAD plus oxidoreductase (R_rxn02933), EC 1.1.1.178, 1.1.1.35
   NAD+ + (S)-3-Hydroxy-2-methylbutyryl-CoA <-> H+ + NADH + 2-Methyl-3-acetoacetyl-CoA  (cytosol)
   Genes: Aliivibrio_sp._A17_bc61__testmultiplegenomes.RAST.CDS.1579 or Aliivibrio_sp._A17_bc61__testmultiplegenomes.RAST.CDS.2343 or Aliivibrio_sp._A17_bc61__testmultiplegenomes.RAST.CDS.1580

3. 2S 3S 3 Hydroxy 2 methylbutanoyl CoA hydro liase (R_rxn02934), EC 4.2.1.17
   (S)-3-Hydroxy-2-methylbutyryl-CoA <-> H2O + Trans-2-Methylbut-2-enoyl-CoA  (cytosol)
   Genes: Aliivibrio_sp._A17_bc61__testmultiplegenomes.RAST.CDS.1580 or Aliivibrio_sp._A17_bc61__testmultiplegenomes.RAST.CDS.2343 or Aliivibrio_sp._A17_bc61__testmultiplegenomes.RAST.CDS.4067 or Aliivibrio_sp._A17_bc61__testmultiplegenomes.RAST.CDS.1579

4. S 3 Hydroxyisobutyryl CoA hydro lyase (R_rxn02949), EC 4.2.1.17
   H2O + 2-Methylprop-2-enoyl-CoA <-> (S)-3-Hydroxyisobutyryl-CoA  (cytosol)
   Genes: Aliivibrio_sp._A17_bc61__testmultiplegenomes.RAST.CDS.4067 or Aliivibrio_sp._A17_bc61__testmultiplegenomes.RAST.CDS.2343 or Aliivibrio_sp._A17_bc61__testmultiplegenomes.RAST.CDS.1580 or Aliivibrio_sp._A17_bc61__testmultiplegenomes.RAST.CDS.1579